One subsystem of Listeria_monocytogenes_FSL_R2_561 (opencobra/cobratoolbox), a genome-scale metabolic model of Listeria monocytogenes: 24 reactions and 20 genes.

1. acetylornithine transaminase, EC 2.6.1.11
   N(2)-acetyl-L-ornithine + 2-Oxoglutarate <=> 2-acetamido-5-oxopentanoate + L-glutamate(1-)  (cytosol)
   Genes: 393126.8.peg.1668

2. glutamate 5-kinase, EC 2.7.2.11
   ATP + L-glutamate(1-) => ADP + L-Glutamate 5-phosphate  (cytosol)
   Genes: 393126.8.peg.1335

3. Glutamate-5-semialdehyde dehydrogenase, reversible
   L-Glutamate 5-phosphate + proton + Nicotinamide adenine dinucleotide phosphate - reduced <=> L-Glutamate 5-semialdehyde + Nicotinamide adenine dinucleotide phosphate + hydrogenphosphate  (cytosol)
   Genes: 393126.8.peg.1334

4. ornithine transacetylase, EC 2.3.1.35
   N(2)-acetyl-L-ornithine + L-glutamate(1-) <=> N-acetyl-L-glutamate(2-) + Ornithine  (cytosol)
   Genes: 393126.8.peg.269 or 393126.8.peg.1670

5. acetylglutamate kinase, EC 2.7.2.8
   N-acetyl-L-glutamate(2-) + ATP => N-acetyl-L-gamma-glutamyl phosphate(3-) + ADP  (cytosol)
   Genes: 393126.8.peg.1669

6. Adenosylmethionine decarboxylase
   S-Adenosyl-L-methionine + proton <=> S-Adenosylmethioninamine + carbon dioxide  (cytosol)

7. amidase, EC 3.5.1.4
   4-Guanidinobutanamide + Water => 4-Guanidinobutanoate + Ammonium  (cytosol)
   Genes: 393126.8.peg.286

8. amidase, EC 3.5.1.11, 3.5.1.4
   Water + 2-Phenylacetamide => Ammonium + phenylacetate  (cytosol)
   Genes: 393126.8.peg.286

9. amidase, EC 3.5.1.4
   Acetamide + Water => acetate + Ammonium  (cytosol)
   Genes: 393126.8.peg.286

10. amidase, EC 3.5.1.4
   Acrylamide + Water => acrylate + Ammonium  (cytosol)
   Genes: 393126.8.peg.286

11. Arginine deiminase
   L-argininium(1+) + Water => L-citrulline + Ammonium  (cytosol)
   Genes: 393126.8.peg.44

12. arginine decarboxylase, EC 4.1.1.19
   L-argininium(1+) + proton => agmatinium(2+) + carbon dioxide  (cytosol)
   Genes: 393126.8.peg.2801

13. Agmantine deiminase
   agmatinium(2+) + Water => N-Carbamoylputrescine + Ammonium  (cytosol)
   Genes: 393126.8.peg.39 or 393126.8.peg.41

14. agmatinase, EC 3.5.3.11
   agmatinium(2+) + Water => Putrescine + Urea  (cytosol)

15. Carbamate kinase
   ATP + carbon dioxide + Ammonium => ADP + Carbamoyl phosphate + 2 proton  (cytosol)
   Genes: 393126.8.peg.40

16. N-acetylornithine carbamoyltransferase
   N(2)-acetyl-L-ornithine + Carbamoyl phosphate => N-Acetyl-L-citrulline + hydrogenphosphate  (cytosol)
   Genes: 393126.8.peg.1667

17. L-Erythro-4-Hydroxyglutamate:2-Oxoglutarate Aminotransferase, EC 2.6.1.23
   2-Oxoglutarate + erythro-4-hydroxy-L-glutamate(1-) => 4-hydroxy-2-oxoglutarate(2-) + L-glutamate(1-)  (cytosol)
   Genes: 393126.8.peg.2342 or 393126.8.peg.1982 or 393126.8.peg.2454

18. L-hydroxyproline oxidase (NAD), reversible
   L-1-Pyrroline-3-hydroxy-5-carboxylate + 2 proton + Nicotinamide adenine dinucleotide - reduced <=> trans-4-hydroxy-L-proline + Nicotinamide adenine dinucleotide  (cytosol)
   Genes: 393126.8.peg.1463

19. L-hydroxyproline oxidase (NADP), reversible
   L-1-Pyrroline-3-hydroxy-5-carboxylate + 2 proton + Nicotinamide adenine dinucleotide phosphate - reduced <=> trans-4-hydroxy-L-proline + Nicotinamide adenine dinucleotide phosphate  (cytosol)
   Genes: 393126.8.peg.1463

20. methylthioadenosine nucleosidase, EC 3.2.2.16, 3.2.2.9
   5-Methylthioadenosine + Water => 5-Methylthio-D-ribose + Adenine  (cytosol)
   Genes: 393126.8.peg.1573 and 393126.8.peg.1573

21. L-ProlineNADP+ 5-oxidoreductase
   Nicotinamide adenine dinucleotide phosphate + L-proline <=> 1-Pyrroline-5-carboxylate + 2 proton + Nicotinamide adenine dinucleotide phosphate - reduced  (cytosol)
   Genes: 393126.8.peg.405 or 393126.8.peg.1463

22. L-ProlineNAD+ 5-Oxidoreductase, EC 1.5.1.2, 1.5.99.8
   Nicotinamide adenine dinucleotide + L-proline => 1-Pyrroline-5-carboxylate + 2 proton + Nicotinamide adenine dinucleotide - reduced  (cytosol)
   Genes: 393126.8.peg.1463 or 393126.8.peg.405

23. Spermidine acetyltransferase, EC 2.3.1.57
   Acetyl-CoA + Spermidine => N(1)-acetylspermidinium(2+) + Coenzyme A + proton  (cytosol)
   Genes: 393126.8.peg.9

24. Spermidine acetyltransferase (N8), EC 2.3.1.57, 2.6.1.29
   Acetyl-CoA + Spermidine => Coenzyme A + proton + N(8)-acetylspermidinium(2+)  (cytosol)
   Genes: 393126.8.peg.9

Genes: 393126.8.peg.1669, 393126.8.peg.1667, 393126.8.peg.1668, 393126.8.peg.39, 393126.8.peg.41, 393126.8.peg.286, 393126.8.peg.44, 393126.8.peg.2801, 393126.8.peg.40, 393126.8.peg.2342, 393126.8.peg.1982, 393126.8.peg.2454, 393126.8.peg.1334, 393126.8.peg.1335, 393126.8.peg.1463, 393126.8.peg.1573, 393126.8.peg.269, 393126.8.peg.1670, 393126.8.peg.405, 393126.8.peg.9

Subsystem: Arginine and proline metabolism